One subsystem of AGORA2 Escherichia coli EC4448, a genome-scale metabolic model of Escherichia coli EC4448, version 2.01: 21 reactions and 21 genes.

reaction | equation | compartment | EC | gene rule | PMID
acetyl-CoA C-acyltransferase (butanoyl-CoA) (r) | Acetyl-CoA + Butanoyl-CoA <-> 3-Oxohexanoyl-CoA + Coenzyme A | cytosol | 2.3.1.16 | (ECEC4448_RS25805 or ECEC4448_RS17165) or (WP_000656027.1 or ECEC4448_RS17165 or ECEC4448_RS25805 or ECEC4448_RS20095) | -
acetyl-CoA C-acyltransferase (hexanoyl-CoA) (r) | Acetyl-CoA + Hexanoyl-CoA (n-C6:0CoA) <-> 3-Oxooctanoyl-CoA + Coenzyme A | cytosol | 2.3.1.16 | ECEC4448_RS17165 or ECEC4448_RS25805 | -
acetyl-CoA C-acyltransferase (octanoyl-CoA) (r) | Acetyl-CoA + Octanoyl-CoA (n-C8:0CoA) <-> 3-Oxodecanoyl-CoA + Coenzyme A | cytosol | 2.3.1.16 | ECEC4448_RS17165 or ECEC4448_RS25805 | -
acetyl-CoA C-acyltransferase (decanoyl-CoA) (r) | Acetyl-CoA + Decanoyl-CoA (n-C10:0CoA) <-> 3-Oxododecanoyl-CoA + Coenzyme A | cytosol | 2.3.1.16 | ECEC4448_RS25805 or ECEC4448_RS17165 | -
acetyl-CoA C-acyltransferase (dodecanoyl-CoA) (r) | Acetyl-CoA + Dodecanoyl-CoA (n-C12:0CoA) <-> 3-Oxotetradecanoyl-CoA + Coenzyme A | cytosol | 2.3.1.16 | ECEC4448_RS25805 or ECEC4448_RS17165 | -
acetyl-CoA C-acyltransferase (tetradecanoyl-CoA) (r) | Acetyl-CoA + Tetradecanoyl-CoA (n-C14:0CoA) <-> 3-oxopalmitoyl-CoA(4-) + Coenzyme A | cytosol | 2.3.1.16 | ECEC4448_RS17165 or ECEC4448_RS25805 | -
O-Acylcarnitine acylhydrolase | Water + O-Acylcarnitine <-> R total + L-Carnitine + proton | cytosol | - | ECEC4448_RS05000 or WP_000815433.1 | -
crotonobetainyl-CoA: carnitine CoA transferase | L-Carnitine + crotonobetainyl-CoA <-> L-Carnitinyl-CoA + crotonobetaine | cytosol | 2.8.3.21 | ECEC4448_RS00935 | -
Butyrobetainyl-CoA conversion to crotonobetainyl-CoA | gamma-butyrobetainyl-CoA + Nicotinamide adenine dinucleotide <-> crotonobetainyl-CoA + proton + Nicotinamide adenine dinucleotide - reduced | cytosol | - | - | -
Acylcoa Hydrolase, Cis, Cis-11, 14-Eicosadienoyl Coenzyme A | cis,cis-11,14-eicosadienoyl-CoA + Water -> Coenzyme A + Cis,Cis-11,14-Eicosadienoic Acid + proton | cytosol | - | ECEC4448_RS02905 or ECEC4448_RS16225 | -
(13Z,16Z)-Docosadi-13,16-enoyl-CoA hydrolase | (13Z,16Z)-Docosadi-13,16-enoyl-CoA + Water <-> Coenzyme A + 13,16-Docosadienoic acid + 2 proton | cytosol | - | ECEC4448_RS16225 or ECEC4448_RS02905 | -
fatty-acyl-ACP hydrolase | Water + Octanoyl-ACP (n-C8:0ACP) -> acyl carrier protein + proton + octanoate (n-C8:0) | cytosol | 3.1.2.21 | ECEC4448_RS02905 or ECEC4448_RS16225 | -
Acetyl Coenzyme A Acp Transacylase | acyl carrier protein + Acetyl-CoA <-> Acetyl-ACP + Coenzyme A | cytosol | 2.3.1.38 | ECEC4448_RS08240 and (ECEC4448_RS07305 or ECEC4448_RS08260) | -
fatty-acyl-ACP hydrolase | Decanoyl-ACP (n-C10:0ACP) + Water <-> acyl carrier protein + caprate + proton | cytosol | - | ECEC4448_RS16225 or ECEC4448_RS02905 | -
Malonyl Coenzyme A-Acp Transacylase | acyl carrier protein + Malonyl-CoA <-> Coenzyme A + Malonyl-[acyl-carrier protein] | cytosol | 2.3.1.85 | ECEC4448_RS07310 or ECEC4448_RS08245 or ECEC4448_RS30755 | -
(3S)-3-Hydroxyacyl-CoA:NAD+ oxidoreductase | (S)-3-Hydroxyacyl-CoA + Nicotinamide adenine dinucleotide <-> 3-Oxoacyl-CoA + proton + Nicotinamide adenine dinucleotide - reduced | cytosol | - | ECEC4448_RS17160 or ECEC4448_RS25810 | -
Palmitoyl Coenzyme A Hydrolase | clupanodonyl CoA + Water -> clupanodonic acid + Coenzyme A + proton | cytosol | 3.1.2.2 | ECEC4448_RS02905 or ECEC4448_RS16225 | -
Palmitoyl Coenzyme A Hydrolase | 11Z,14Z,17Z-Eicosatrienoyl Coenzyme A + Water -> 11,14,17-Eicosatrienoic acid + Coenzyme A + proton | cytosol | 3.1.2.2 | ECEC4448_RS16225 or ECEC4448_RS02905 | -
Palmitoyl Coenzyme A Hydrolase | adrenyl coenzyme A + Water -> adrenic acid + Coenzyme A + proton | cytosol | 3.1.2.2 | ECEC4448_RS16225 or ECEC4448_RS02905 | -
Palmitoyl-CoA:retinol O-acyltransferase | O2 + Palmitoyl-CoA (n-C16:0CoA) + All-trans-Retinol -> Retinyl Palmitate + Coenzyme A + Water | cytosol | - | WP_000086716.1 or WP_000582946.1 or ECEC4448_RS16935 | -
(5-Glutamyl)-Peptide:Amino-Acid 5-Glutamyltransferase Arachidonic Acid Metabolism | Water + leukotriene C4(2-) <-> L-glutamate + Leukotriene D4 | cytosol | 3.4.19.14 | WP_000568414.1 | -

Subsystem: Fatty acid oxidation